# Terpenoid backbone biosynthesis - Phaeobacter inhibens 2.10
KEGG pathway pgl00900
Organism: Phaeobacter inhibens 2.10 (Prokaryotes > Bacteria > Alphaproteobacteria > Phaeobacter)
The steps and any description are KEGG's general ones. This genome's genes are matched to them by orthology.
Class: Metabolism > Metabolism of terpenoids and polyketides

[C5 isoprenoid biosynthesis, non-mevalonate pathway (module M00096, complete in this genome)]
Step 1: D-Glyceraldehyde 3-phosphate + Pyruvate <=> 1-Deoxy-D-xylulose 5-phosphate. Pyruvate + D-Glyceraldehyde 3-phosphate <=> 1-Deoxy-D-xylulose 5-phosphate + CO2 (R05636, EC 2.2.1.7). Catalysed by 1-deoxy-D-xylulose-5-phosphate synthase: dxs (PGA2_c32380).
Step 2: 1-Deoxy-D-xylulose 5-phosphate => 2-C-Methyl-D-erythritol 4-phosphate. 2-C-Methyl-D-erythritol 4-phosphate + NADP+ <=> 1-Deoxy-D-xylulose 5-phosphate + NADPH + H+ (R05688, EC 1.1.1.267). Catalysed by 1-deoxy-D-xylulose-5-phosphate reductoisomerase: dxr (PGA2_c14150).
Step 3: 2-C-Methyl-D-erythritol 4-phosphate => 4-(Cytidine 5'-diphospho)-2-C-methyl-D-erythritol. 2-C-Methyl-D-erythritol 4-phosphate + CTP <=> 4-(Cytidine 5'-diphospho)-2-C-methyl-D-erythritol + Diphosphate (R05633, EC 2.7.7.60). Catalysed by 2-C-methyl-D-erythritol 4-phosphate cytidylyltransferase / 2-C-methyl-D-erythritol 2,4-cyclodiphosphate synthase: ispDF (PGA2_c14650).
Step 4: 4-(Cytidine 5'-diphospho)-2-C-methyl-D-erythritol => 2-Phospho-4-(cytidine 5'-diphospho)-2-C-methyl-D-erythritol. 4-(Cytidine 5'-diphospho)-2-C-methyl-D-erythritol + ATP <=> 2-Phospho-4-(cytidine 5'-diphospho)-2-C-methyl-D-erythritol + ADP (R05634, EC 2.7.1.148). Catalysed by 4-diphosphocytidyl-2-C-methyl-D-erythritol kinase: PGA2_c02920.
Step 5: 2-Phospho-4-(cytidine 5'-diphospho)-2-C-methyl-D-erythritol => 2-C-Methyl-D-erythritol 2,4-cyclodiphosphate. 2-Phospho-4-(cytidine 5'-diphospho)-2-C-methyl-D-erythritol <=> 2-C-Methyl-D-erythritol 2,4-cyclodiphosphate + CMP (R05637, EC 4.6.1.12). Catalysed by 2-C-methyl-D-erythritol 4-phosphate cytidylyltransferase / 2-C-methyl-D-erythritol 2,4-cyclodiphosphate synthase: ispDF.
Step 6: 2-C-Methyl-D-erythritol 2,4-cyclodiphosphate => 1-Hydroxy-2-methyl-2-butenyl 4-diphosphate. 2-C-Methyl-D-erythritol 2,4-cyclodiphosphate + 2 Reduced ferredoxin <=> 1-Hydroxy-2-methyl-2-butenyl 4-diphosphate + H2O + 2 Oxidized ferredoxin (R08689, EC 1.17.7.1). Catalysed by (E)-4-hydroxy-3-methylbut-2-enyl-diphosphate synthase: ispG (PGA2_c19220). Alternatively: 1-Hydroxy-2-methyl-2-butenyl 4-diphosphate + H2O + Oxidized flavodoxin <=> 2-C-Methyl-D-erythritol 2,4-cyclodiphosphate + Reduced flavodoxin (R10859, EC 1.17.7.3). Catalysed by (E)-4-hydroxy-3-methylbut-2-enyl-diphosphate synthase: ispG.
Step 7: 1-Hydroxy-2-methyl-2-butenyl 4-diphosphate => Isopentenyl diphosphate. 1-Hydroxy-2-methyl-2-butenyl 4-diphosphate + 2 Reduced ferredoxin + 2 H+ <=> Isopentenyl diphosphate + 2 Oxidized ferredoxin + H2O (R05884, EC 1.17.7.4). Catalysed by 4-hydroxy-3-methylbut-2-en-1-yl diphosphate reductase: ispH (PGA2_c29920).
Step 8: Isopentenyl diphosphate <=> Dimethylallyl diphosphate (R01123, EC 5.3.3.2). Catalysed by isopentenyl-diphosphate Delta-isomerase: idi (PGA2_c00690).

[C10-C20 isoprenoid biosynthesis, bacteria (module M00364, complete in this genome)]
Step 1: Dimethylallyl diphosphate + Isopentenyl diphosphate => Geranyl diphosphate. Dimethylallyl diphosphate + Isopentenyl diphosphate <=> Diphosphate + Geranyl diphosphate (R01658, EC 2.5.1.1). Catalysed by farnesyl diphosphate synthase: ispA (PGA2_c32370).
Step 2: Geranyl diphosphate + Isopentenyl diphosphate => trans,trans-Farnesyl diphosphate. Geranyl diphosphate + Isopentenyl diphosphate <=> Diphosphate + trans,trans-Farnesyl diphosphate (R02003, EC 2.5.1.10). Catalysed by farnesyl diphosphate synthase: ispA.
Step 3: trans,trans-Farnesyl diphosphate + Isopentenyl diphosphate => Geranylgeranyl diphosphate. Reaction R02061. No gene is listed for this step.

[Further reactions]
  Acetyl-CoA <=> Acetoacetyl-CoA. 2 Acetyl-CoA <=> CoA + Acetoacetyl-CoA (R00238, EC 2.3.1.16, 2.3.1.9). Catalysed by acetyl-CoA C-acetyltransferase: phaA (PGA2_c02990), fadA2 (PGA2_c12030), PGA2_c31450, phbA (PGA2_c32560), fadA1 (PGA2_c03670).
  1-Hydroxy-2-methyl-2-butenyl 4-diphosphate => Dimethylallyl diphosphate. Dimethylallyl diphosphate + 2 Oxidized ferredoxin + H2O <=> 1-Hydroxy-2-methyl-2-butenyl 4-diphosphate + 2 Reduced ferredoxin + 2 H+ (R08210, EC 1.17.7.4). Catalysed by 4-hydroxy-3-methylbut-2-en-1-yl diphosphate reductase: ispH.
  trans,trans-Farnesyl diphosphate => di-trans,poly-cis-Undecaprenyl diphosphate. trans,trans-Farnesyl diphosphate + 8 Isopentenyl diphosphate <=> di-trans,poly-cis-Undecaprenyl diphosphate + 8 Diphosphate (R06447, EC 2.5.1.31). Catalysed by undecaprenyl diphosphate synthase: uppS (PGA2_c14130).
  trans,trans-Farnesyl diphosphate => all-trans-Octaprenyl diphosphate. trans,trans-Farnesyl diphosphate + 5 Isopentenyl diphosphate <=> all-trans-Octaprenyl diphosphate + 5 Diphosphate (R09248, EC 2.5.1.90). Catalysed by octaprenyl-diphosphate synthase: ispB (PGA2_c02930).

[Modules complete in this genome]
  C10-C20 isoprenoid biosynthesis, bacteria (M00364)
  C5 isoprenoid biosynthesis, non-mevalonate pathway (M00096)
